# Carbon metabolism - Helicobacter pylori 51
KEGG pathway hpd01200
Organism: Helicobacter pylori 51 (Prokaryotes > Bacteria > Campylobacterota > Helicobacter)
Projected from a reference pathway through KEGG orthologs, so not all of it need apply to this organism.
Class: Pathway map

Carbon metabolism is the most basic aspect of life. This map presents an overall view of central carbon metabolism, where the number of carbons is shown for each compound denoted by a circle, excluding a cofactor (CoA, CoM, THF, or THMPT) that is replaced by an asterisk. The map contains carbon utilization pathways of glycolysis (map00010), pentose phosphate pathway (map00030), and citrate cycle (map00020), and six known carbon fixation pathways (map00710 and map00720) as well as some pathways of methane metabolism (map00680). The six carbon fixation pathways are: (1) reductive pentose phosphate cycle (Calvin cycle) in plants and cyanobacteria that perform oxygenic photosynthesis, (2) reductive citrate cycle in photosynthetic green sulfur bacteria and some chemolithoautotrophs, (3) 3-hydroxypropionate bi-cycle in photosynthetic green nonsulfur bacteria, two variants of 4-hydroxybutyrate pathways in Crenarchaeota called (4) hydroxypropionate-hydroxybutyrate cycle and (5) dicarboxylate-hydroxybutyrate cycle, and (6) reductive acetyl-CoA pathway in methanogenic bacteria.

Pentose phosphate pathway, non-oxidative phase, fructose-6P => ribose-5P (module M00007, complete in this genome):
1) D-Fructose 6-phosphate + D-Glyceraldehyde 3-phosphate <=> D-Erythrose 4-phosphate + D-Xylulose 5-phosphate (R01067, EC 2.2.1.1). Catalysed by transketolase: tktA (KHP_0350).
2) D-Erythrose 4-phosphate + D-Fructose 6-phosphate <=> Sedoheptulose 7-phosphate + D-Glyceraldehyde 3-phosphate. Sedoheptulose 7-phosphate + D-Glyceraldehyde 3-phosphate <=> D-Erythrose 4-phosphate + D-Fructose 6-phosphate (R08575, EC 2.2.1.2). Catalysed by transaldolase: tal (KHP_1346).
3) Sedoheptulose 7-phosphate + D-Glyceraldehyde 3-phosphate <=> D-Ribose 5-phosphate + D-Xylulose 5-phosphate (R01641, EC 2.2.1.1). Catalysed by transketolase: tktA.
4) D-Xylulose 5-phosphate <=> D-Ribulose 5-phosphate. D-Ribulose 5-phosphate <=> D-Xylulose 5-phosphate (R01529, EC 5.1.3.1). Catalysed by ribulose-phosphate 3-epimerase: rpe (KHP_1401).
5) D-Ribulose 5-phosphate <=> D-Ribose 5-phosphate. D-Ribose 5-phosphate <=> D-Ribulose 5-phosphate (R01056, EC 5.3.1.6). Catalysed by ribose 5-phosphate isomerase B: lacA (KHP_0744).

Entner-Doudoroff pathway, glucose-6P => glyceraldehyde-3P + pyruvate (module M00008, complete in this genome):
1) beta-D-Glucose 6-phosphate => D-Glucono-1,5-lactone 6-phosphate. beta-D-Glucose 6-phosphate + NADP+ <=> D-Glucono-1,5-lactone 6-phosphate + NADPH + H+ (R02736, EC 1.1.1.363, 1.1.1.49). Catalysed by glucose-6-phosphate 1-dehydrogenase: g6pD (KHP_1001).
2) D-Glucono-1,5-lactone 6-phosphate => 6-Phospho-D-gluconate. D-Glucono-1,5-lactone 6-phosphate + H2O <=> 6-Phospho-D-gluconate (R02035, EC 3.1.1.31). Catalysed by 6-phosphogluconolactonase: devB (KHP_1002).
3) 6-Phospho-D-gluconate => 2-Dehydro-3-deoxy-6-phospho-D-gluconate. 6-Phospho-D-gluconate <=> 2-Dehydro-3-deoxy-6-phospho-D-gluconate + H2O (R02036, EC 4.2.1.12). Catalysed by phosphogluconate dehydratase: edd (KHP_1000).
4) 2-Dehydro-3-deoxy-6-phospho-D-gluconate <=> D-Glyceraldehyde 3-phosphate + Pyruvate (R05605, EC 4.1.2.14). Catalysed by 2-dehydro-3-deoxyphosphogluconate aldolase / (4S)-4-hydroxy-2-oxoglutarate aldolase: eda (KHP_0999).

Citrate cycle, first carbon oxidation, oxaloacetate => 2-oxoglutarate (module M00010, complete in this genome):
1) Oxaloacetate + Acetyl-CoA <=> Citrate. Citrate + CoA <=> Acetyl-CoA + H2O + Oxaloacetate (R00351, EC 2.3.3.1). Catalysed by citrate synthase: gltA (KHP_1255).
2) Citrate => Isocitrate. Citrate <=> cis-Aconitate + H2O (R01325, EC 4.2.1.3). Catalysed by aconitate hydratase 2 / 2-methylisocitrate dehydratase: acnB (KHP_0548). Then: Isocitrate <=> cis-Aconitate + H2O (R01900, EC 4.2.1.3). Catalysed by aconitate hydratase 2 / 2-methylisocitrate dehydratase: acnB. Alternatively: Citrate <=> Isocitrate (R01324, EC 4.2.1.3). Catalysed by aconitate hydratase 2 / 2-methylisocitrate dehydratase: acnB.
3) Isocitrate => 2-Oxoglutarate. Isocitrate + NADP+ <=> Oxalosuccinate + NADPH + H+ (R01899, EC 1.1.1.42). Catalysed by isocitrate dehydrogenase: icd (KHP_1254). Then: Oxalosuccinate <=> 2-Oxoglutarate + CO2 (R00268, EC 1.1.1.42). Catalysed by isocitrate dehydrogenase: icd. Alternatively: Isocitrate + NADP+ <=> 2-Oxoglutarate + CO2 + NADPH + H+ (R00267, EC 1.1.1.42). Catalysed by isocitrate dehydrogenase: icd.

Cysteine biosynthesis, serine => cysteine (module M00021, complete in this genome):
1) L-Serine => O-Acetyl-L-serine. L-Serine + Acetyl-CoA <=> O-Acetyl-L-serine + CoA (R00586, EC 2.3.1.30). Catalysed by serine O-acetyltransferase: cysE (KHP_1107).
2) O-Acetyl-L-serine + Hydrogen sulfide => L-Cysteine. O-Acetyl-L-serine + Hydrogen sulfide <=> L-Cysteine + Acetate (R00897, EC 2.5.1.47). Catalysed by cysteine synthase: cysK (KHP_0110).

Reductive pentose phosphate cycle (Calvin cycle) (module M00165, partly present):
1) CO2 + D-Ribulose 1,5-bisphosphate => 3-Phospho-D-glycerate. Reaction R00024. No gene is listed for this step.
2) 3-Phospho-D-glycerate <=> 3-Phospho-D-glyceroyl phosphate. ATP + 3-Phospho-D-glycerate <=> ADP + 3-Phospho-D-glyceroyl phosphate (R01512, EC 2.7.2.3). Catalysed by phosphoglycerate kinase: pgk (KHP_0056).
3) 3-Phospho-D-glyceroyl phosphate <=> D-Glyceraldehyde 3-phosphate. D-Glyceraldehyde 3-phosphate + Orthophosphate + NAD+ <=> 3-Phospho-D-glyceroyl phosphate + NADH + H+ (R01061, EC 1.2.1.12). Catalysed by glyceraldehyde 3-phosphate dehydrogenase (phosphorylating): gap (KHP_0055), gap (KHP_0859).
4) D-Glyceraldehyde 3-phosphate <=> Glycerone phosphate (R01015, EC 5.3.1.1). Catalysed by triosephosphate isomerase (TIM): tpi (KHP_0193).
5) D-Glyceraldehyde 3-phosphate + Glycerone phosphate <=> D-Fructose 1,6-bisphosphate. D-Fructose 1,6-bisphosphate <=> Glycerone phosphate + D-Glyceraldehyde 3-phosphate (R01068, EC 4.1.2.13). Catalysed by fructose-bisphosphate aldolase, class II: fba (KHP_0173).
6) D-Fructose 1,6-bisphosphate => D-Fructose 6-phosphate. D-Fructose 1,6-bisphosphate + H2O <=> D-Fructose 6-phosphate + Orthophosphate (R00762, EC 3.1.3.11). Catalysed by fructose-1,6-bisphosphatase I: fbp (KHP_1402).
7) D-Fructose 6-phosphate + D-Glyceraldehyde 3-phosphate <=> D-Erythrose 4-phosphate + D-Xylulose 5-phosphate. Reaction R01067 (tktA), as in step 1 of module M00007.
8) D-Erythrose 4-phosphate + Glycerone phosphate => Sedoheptulose 1,7-bisphosphate. Sedoheptulose 1,7-bisphosphate <=> Glycerone phosphate + D-Erythrose 4-phosphate (R01829, EC 4.1.2.13). Catalysed by fructose-bisphosphate aldolase, class II: fba.
9) From the product of step 7: D-Erythrose 4-phosphate + D-Fructose 6-phosphate <=> Sedoheptulose 7-phosphate + D-Glyceraldehyde 3-phosphate. Reaction R08575 (tal), as in step 2 of module M00007.
10) From the product of step 8: Sedoheptulose 1,7-bisphosphate => Sedoheptulose 7-phosphate. Reaction R01845. No gene is listed for this step.
11) Sedoheptulose 7-phosphate + D-Glyceraldehyde 3-phosphate <=> D-Ribose 5-phosphate + D-Xylulose 5-phosphate. Reaction R01641 (tktA), as in step 3 of module M00007.
12) D-Ribose 5-phosphate <=> D-Ribulose 5-phosphate. Reaction R01056 (lacA), as in step 5 of module M00007.
13) From the product of step 11: D-Xylulose 5-phosphate <=> D-Ribulose 5-phosphate. Reaction R01529 (rpe), as in step 4 of module M00007.
14) D-Ribulose 5-phosphate => D-Ribulose 1,5-bisphosphate. Reaction R01523. No gene is listed for this step.

Pentose phosphate pathway (Pentose phosphate cycle) (module M00004, partly present):
1) beta-D-Glucose 6-phosphate => D-Glucono-1,5-lactone 6-phosphate. Reaction R02736 (g6pD), as in step 1 of module M00008. Alternatively: beta-D-Glucose 6-phosphate + NAD+ <=> D-Glucono-1,5-lactone 6-phosphate + NADH + H+ (R10907, EC 1.1.1.363). Catalysed by glucose-6-phosphate 1-dehydrogenase: g6pD.
2) D-Glucono-1,5-lactone 6-phosphate => 6-Phospho-D-gluconate. Reaction R02035 (devB), as in step 2 of module M00008.
3) 6-Phospho-D-gluconate => D-Ribulose 5-phosphate. Reaction R01528 or R10221. No gene is listed for this step.
4) D-Ribulose 5-phosphate <=> D-Xylulose 5-phosphate. Reaction R01529 (rpe), as in step 4 of module M00007.
5) From the product of step 3: D-Ribulose 5-phosphate <=> D-Ribose 5-phosphate. Reaction R01056 (lacA), as in step 5 of module M00007.
6) D-Ribose 5-phosphate + D-Xylulose 5-phosphate <=> Sedoheptulose 7-phosphate + D-Glyceraldehyde 3-phosphate. Reaction R01641 (tktA), as in step 3 of module M00007.
7) Sedoheptulose 7-phosphate + D-Glyceraldehyde 3-phosphate <=> D-Erythrose 4-phosphate + D-Fructose 6-phosphate. Reaction R08575 (tal), as in step 2 of module M00007.
8) D-Erythrose 4-phosphate + D-Xylulose 5-phosphate <=> D-Fructose 6-phosphate + D-Glyceraldehyde 3-phosphate. Reaction R01067 (tktA), as in step 1 of module M00007.
9) D-Fructose 6-phosphate <=> alpha-D-Glucose 6-phosphate. alpha-D-Glucose 6-phosphate <=> D-Fructose 6-phosphate (R13199, EC 5.3.1.9). Catalysed by glucose-6-phosphate isomerase: pgi (KHP_1062).
10) alpha-D-Glucose 6-phosphate <=> beta-D-Glucose 6-phosphate (R02739, EC 5.3.1.9). Catalysed by glucose-6-phosphate isomerase: pgi.

Glycolysis (Embden-Meyerhof pathway), glucose => pyruvate (module M00001, partly present):
1) alpha-D-Glucose => alpha-D-Glucose 6-phosphate. ATP + alpha-D-Glucose <=> ADP + alpha-D-Glucose 6-phosphate (R01786, EC 2.7.1.2). Catalysed by glucokinase: glk (KHP_1003).
2) alpha-D-Glucose 6-phosphate <=> D-Fructose 6-phosphate. Reaction R13199 (pgi), as in step 9 of module M00004.
3) D-Fructose 6-phosphate => D-Fructose 1,6-bisphosphate. Reaction R00756 or R05805. No gene is listed for this step.
4) D-Fructose 1,6-bisphosphate <=> Glycerone phosphate + D-Glyceraldehyde 3-phosphate. Reaction R01068 (fba), as in step 5 of module M00165.
5) Glycerone phosphate <=> D-Glyceraldehyde 3-phosphate. Reaction R01015 (tpi), as in step 4 of module M00165.
6) D-Glyceraldehyde 3-phosphate <=> 3-Phospho-D-glyceroyl phosphate. Reaction R01061 (gap), as in step 3 of module M00165.
7) 3-Phospho-D-glyceroyl phosphate <=> 3-Phospho-D-glycerate. Reaction R01512 (pgk), as in step 2 of module M00165.
8) 3-Phospho-D-glycerate <=> 2-Phospho-D-glycerate. 2-Phospho-D-glycerate <=> 3-Phospho-D-glycerate (R01518, EC 5.4.2.12). Catalysed by 2,3-bisphosphoglycerate-independent phosphoglycerate mutase: pgm (KHP_0907).
9) 2-Phospho-D-glycerate <=> Phosphoenolpyruvate. 2-Phospho-D-glycerate <=> Phosphoenolpyruvate + H2O (R00658, EC 4.2.1.11). Catalysed by enolase 1/2/3: eno (KHP_0153).
10) Phosphoenolpyruvate => Pyruvate. Reaction R00200. No gene is listed for this step.

Citrate cycle (TCA cycle, Krebs cycle) (module M00009, partly present):
1) Acetyl-CoA + Oxaloacetate <=> Citrate. Reaction R00351 (gltA), as in step 1 of module M00010.
2) Citrate => Isocitrate. Reaction R01325 (acnB), as in step 2 of module M00010. Then: Reaction R01900 (acnB), as in step 2 of module M00010. Alternatively: Reaction R01324 (acnB), as in step 2 of module M00010.
3) Isocitrate => 2-Oxoglutarate. Reaction R01899 (icd), as in step 3 of module M00010. Then: Reaction R00268 (icd), as in step 3 of module M00010. Alternatively: Reaction R00267 (icd), as in step 3 of module M00010.
4) 2-Oxoglutarate + Enzyme N6-(lipoyl)lysine => [Dihydrolipoyllysine-residue succinyltransferase] S-succinyldihydrolipoyllysine. Reaction R00621 then R03316 or R01700. No gene is listed for this step.
5) [Dihydrolipoyllysine-residue succinyltransferase] S-succinyldihydrolipoyllysine => Succinyl-CoA + Enzyme N6-(dihydrolipoyl)lysine. Reaction R02570. No gene is listed for this step.
6) Enzyme N6-(dihydrolipoyl)lysine => Enzyme N6-(lipoyl)lysine. Reaction R07618. No gene is listed for this step.
* Alternative to steps 4-5: 2-Oxoglutarate <=> Succinyl-CoA. 2 Reduced ferredoxin + Succinyl-CoA + CO2 + 2 H+ <=> 2 Oxidized ferredoxin + 2-Oxoglutarate + CoA (R01197, EC 1.2.7.11, 1.2.7.3). Catalysed by 2-oxoglutarate/2-oxoacid ferredoxin oxidoreductase subunit alpha: oorA (KHP_0728); 2-oxoglutarate/2-oxoacid ferredoxin oxidoreductase subunit beta: oorB (KHP_0727); 2-oxoglutarate ferredoxin oxidoreductase subunit delta: oorD (KHP_0729); 2-oxoglutarate ferredoxin oxidoreductase subunit gamma: oorC (KHP_0726).
7) Succinyl-CoA <=> Succinate. Reaction R00405 or R00432 or R00727 or R10343. No gene is listed for this step.
8) Succinate <=> Fumarate. Reaction R02164. No gene is listed for this step.
9) Fumarate <=> (S)-Malate. (S)-Malate <=> Fumarate + H2O (R01082, EC 4.2.1.2). Catalysed by fumarate hydratase, class II: fumC (KHP_1218).
10) (S)-Malate => Oxaloacetate. (S)-Malate + Quinone <=> Oxaloacetate + Hydroquinone (R00361, EC 1.1.5.4). Catalysed by malate dehydrogenase (quinone): mqo (KHP_0090).

Serine biosynthesis, glycerate-3P => serine (module M00020, partly present):
1) 3-Phospho-D-glycerate => 3-Phosphonooxypyruvate. 3-Phospho-D-glycerate + NAD+ <=> 3-Phosphonooxypyruvate + NADH + H+ (R01513, EC 1.1.1.95). Catalysed by D-3-phosphoglycerate dehydrogenase / 2-oxoglutarate reductase: serA (KHP_0959).
2) 3-Phosphonooxypyruvate => O-Phospho-L-serine. Reaction R04173. No gene is listed for this step.
3) O-Phospho-L-serine => L-Serine. O-Phospho-L-serine + H2O <=> L-Serine + Orthophosphate (R00582, EC 3.1.3.3). Catalysed by phosphoserine phosphatase: serB (KHP_0669).

Further reactions:
* Acetyl-CoA => Malonyl-CoA. ATP + Acetyl-CoA + HCO3- <=> ADP + Orthophosphate + Malonyl-CoA (R00742, EC 6.4.1.2). Catalysed by acetyl-CoA carboxylase, biotin carboxylase subunit: accC (KHP_0986); acetyl-CoA carboxylase carboxyl transferase subunit alpha: accA (KHP_0762); acetyl-CoA carboxylase carboxyl transferase subunit beta: accD (KHP_0888); acetyl-CoA carboxylase biotin carboxyl carrier protein: accB (KHP_0985).
* Acetoacetyl-CoA <=> Acetyl-CoA. 2 Acetyl-CoA <=> CoA + Acetoacetyl-CoA (R00238, EC 2.3.1.9). Catalysed by acetyl-CoA C-acetyltransferase: fadA (KHP_0632).
* Acetyl-CoA <=> Pyruvate. 2 Reduced ferredoxin + Acetyl-CoA + CO2 + 2 H+ <=> 2 Oxidized ferredoxin + Pyruvate + CoA (R01196, EC 1.2.7.1, 1.2.7.11). Catalysed by pyruvate ferredoxin oxidoreductase alpha subunit: porA (KHP_1011); pyruvate ferredoxin oxidoreductase beta subunit: porB (KHP_1012); pyruvate ferredoxin oxidoreductase delta subunit: porD (KHP_1010); pyruvate ferredoxin oxidoreductase gamma subunit: porG (KHP_1009); 2-oxoglutarate/2-oxoacid ferredoxin oxidoreductase subunit alpha: oorA; 2-oxoglutarate/2-oxoacid ferredoxin oxidoreductase subunit beta: oorB.
* Pyruvate => Phosphoenolpyruvate. ATP + Pyruvate + H2O <=> AMP + Phosphoenolpyruvate + Orthophosphate (R00199, EC 2.7.9.2). Catalysed by pyruvate, water dikinase: ppsA (KHP_0121).
* Acetyl-CoA <=> Pyruvate. Pyruvate + CoA + Oxidized flavodoxin <=> Acetyl-CoA + CO2 + Reduced flavodoxin (R10866, EC 1.2.8.1). Catalysed by pyruvate synthase (flavodoxin) subunit A: porA; pyruvate synthase (flavodoxin) subunit B: porB; pyruvate synthase (flavodoxin) subunit C: porG; pyruvate synthase (flavodoxin) subunit D: porD.
* Hydrogen peroxide => Oxygen. 2 Hydrogen peroxide <=> Oxygen + 2 H2O (R00009, EC 1.11.1.6). Catalysed by catalase: KHP_0449, katA (KHP_0457).
* Glycine => L-Serine. 5,10-Methylenetetrahydrofolate + Glycine + H2O <=> Tetrahydrofolate + L-Serine (R00945, EC 2.1.2.1). Catalysed by glycine hydroxymethyltransferase: glyA (KHP_0182).
* Acetate => Acetyl-CoA. ATP + Acetate + CoA <=> AMP + Diphosphate + Acetyl-CoA (R00235, EC 6.2.1.1). Catalysed by acetyl-CoA synthetase: acoE (KHP_0390).
* 10-Formyltetrahydrofolate => 5,10-Methenyltetrahydrofolate. 5,10-Methenyltetrahydrofolate + H2O <=> 10-Formyltetrahydrofolate + H+ (R01655, EC 3.5.4.9). Catalysed by methylenetetrahydrofolate dehydrogenase (NADP+) / methenyltetrahydrofolate cyclohydrolase: folD (KHP_0741).
* 5,10-Methenyltetrahydrofolate => 5,10-Methylenetetrahydrofolate. 5,10-Methylenetetrahydrofolate + NADP+ <=> 5,10-Methenyltetrahydrofolate + NADPH (R01220, EC 1.5.1.5). Catalysed by methylenetetrahydrofolate dehydrogenase (NADP+) / methenyltetrahydrofolate cyclohydrolase: folD.
* D-Ribose 5-phosphate <=> 5-Phospho-alpha-D-ribose 1-diphosphate. ATP + D-Ribose 5-phosphate <=> AMP + 5-Phospho-alpha-D-ribose 1-diphosphate (R01049, EC 2.7.6.1). Catalysed by ribose-phosphate pyrophosphokinase: prsA (KHP_0584).
* (Z)-But-2-ene-1,2,3-tricarboxylate <=> (2S,3R)-3-Hydroxybutane-1,2,3-tricarboxylate. (2S,3R)-3-Hydroxybutane-1,2,3-tricarboxylate <=> (Z)-But-2-ene-1,2,3-tricarboxylate + H2O (R04425, EC 4.2.1.99). Catalysed by aconitate hydratase 2 / 2-methylisocitrate dehydratase: acnB.
* alpha-D-Glucose 6-phosphate <=> beta-D-Fructose 6-phosphate (R02740, EC 5.3.1.9). Catalysed by glucose-6-phosphate isomerase: pgi.
* L-Serine => Ammonia + Pyruvate. L-Serine <=> Pyruvate + Ammonia (R00220, EC 4.3.1.17). Catalysed by L-serine dehydratase: sdaA (KHP_0131).
* Formamide => Formate + Ammonia. Formamide + H2O <=> Formate + Ammonia (R00524, EC 3.5.1.49). Catalysed by formamidase: amiF (KHP_1134).

Modules complete in this genome:
* Cysteine biosynthesis, serine => cysteine (M00021)
* Citrate cycle, first carbon oxidation, oxaloacetate => 2-oxoglutarate (M00010)
* PRPP biosynthesis, ribose-5P => PRPP (M00005)
* Pentose phosphate pathway, non-oxidative phase, fructose-6P => ribose-5P (M00007)
* Entner-Doudoroff pathway, glucose-6P => glyceraldehyde-3P + pyruvate (M00008)
* Pyruvate oxidation, pyruvate => acetyl-CoA (M00307)
